AGORA2 Bacillus mycoides BHP: Transport, extracellular (part 1 of 2)
Organism: Bacillus mycoides BHP
173 reactions and 187 genes.

reaction | equation | compartment | EC | gene rule | PMID
meso-2,6-Diaminoheptanedioate transport via proton symport, reversible | meso-2,6-Diaminoheptanedioate [extracellular space] + H+ [extracellular space] ⇌ meso-2,6-Diaminoheptanedioate [cytosol] + H+ [cytosol] | several | - | - | -
2-Hydroxyphenylacetate transport in via proton symport reversible | 2-Hydroxyphenylacetate [extracellular space] + H+ [extracellular space] ⇌ 2-Hydroxyphenylacetate [cytosol] + H+ [cytosol] | several | - | - | -
2-Oxobutanoate transport via proton symport, reversible | 2-Oxobutanoate [extracellular space] + H+ [extracellular space] ⇌ 2-Oxobutanoate [cytosol] + H+ [cytosol] | several | - | - | -
3-Hydroxyphenylacetate transport in via proton symport reversible | 3-Hydroxyphenylacetate [extracellular space] + H+ [extracellular space] ⇌ 3-Hydroxyphenylacetate [cytosol] + H+ [cytosol] | several | - | - | -
(3,4-dihydroxyphenyl)acetate transport in via proton symport reversible | (3,4-dihydroxyphenyl)acetate [extracellular space] + H+ [extracellular space] ⇌ (3,4-dihydroxyphenyl)acetate [cytosol] + H+ [cytosol] | several | - | - | -
Transport of 4-Aminobutyrate  via Proton Symport, Reversible | 4-Aminobutanoate [extracellular space] + H+ [extracellular space] ⇌ 4-Aminobutanoate [cytosol] + H+ [cytosol] | several | - | Bacillus_mycoides_BHP__.RAST.CDS.846 | -
Acetoacetate Transport via Proton Symport | Acetoacetate [extracellular space] + H+ [extracellular space] ⇌ Acetoacetate [cytosol] + H+ [cytosol] | several | - | Bacillus_mycoides_BHP__.RAST.CDS.307 or Bacillus_mycoides_BHP__.RAST.CDS.309 | -
Acetaldehyde Reversible Transport | Acetaldehyde [extracellular space] ⇌ Acetaldehyde [cytosol] | several | - | - | -
N-Acetyl-D-glucosamine transport via PEP:Pyr PTS | N-acetyl-D-glucosamine [extracellular space] + Phosphoenolpyruvate [cytosol] → N-acetyl-D-glucosamine 6-phosphate(2-) [cytosol] + Pyruvate [cytosol] | several | 2.7.1.69 | (Bacillus_mycoides_BHP__.RAST.CDS.1255 or Bacillus_mycoides_BHP__.RAST.CDS.3166) and (Bacillus_mycoides_BHP__.RAST.CDS.1255 or Bacillus_mycoides_BHP__.RAST.CDS.3166) and unknown gene and Bacillus_mycoides_BHP__.RAST.CDS.1253 | -
Transport of Pyruvate Reversible via Proton Symport | H+ [extracellular space] + Pyruvate [extracellular space] ⇌ H+ [cytosol] + Pyruvate [cytosol] | several | - | - | -
R acetoin diffusion | (R)-Acetoin [extracellular space] ⇌ (R)-Acetoin [cytosol] | several | - | - | -
acetate transporter | Acetate [extracellular space] ⇌ Acetate [cytosol] | several | - | - | -
Adenosine Transport Cnt3 | Adenosine [extracellular space] + H+ [extracellular space] ⇌ Adenosine [cytosol] + H+ [cytosol] | several | - | Bacillus_mycoides_BHP__.RAST.CDS.2283 | -
L-alanyl-L-aspartate transport via ABC system | L-alanyl-L-aspartate [extracellular space] + ATP [cytosol] + H2O [cytosol] → ADP [cytosol] + L-alanyl-L-aspartate [cytosol] + H+ [cytosol] + phosphate [cytosol] | several | - | (Bacillus_mycoides_BHP__.RAST.CDS.3835 or Bacillus_mycoides_BHP__.RAST.CDS.3585 or Bacillus_mycoides_BHP__.RAST.CDS.2934) or (Bacillus_mycoides_BHP__.RAST.CDS.3476 or Bacillus_mycoides_BHP__.RAST.CDS.6084 or Bacillus_mycoides_BHP__.RAST.CDS.3583 or Bacillus_mycoides_BHP__.RAST.CDS.3833) or (Bacillus_mycoides_BHP__.RAST.CDS.3584 or Bacillus_mycoides_BHP__.RAST.CDS.3834 or Bacillus_mycoides_BHP__.RAST.CDS.3337 or Bacillus_mycoides_BHP__.RAST.CDS.2933) or (Bacillus_mycoides_BHP__.RAST.CDS.472 or Bacillus_mycoides_BHP__.RAST.CDS.646 or Bacillus_mycoides_BHP__.RAST.CDS.5503 or Bacillus_mycoides_BHP__.RAST.CDS.3581 or Bacillus_mycoides_BHP__.RAST.CDS.3830 or Bacillus_mycoides_BHP__.RAST.CDS.3837 or Bacillus_mycoides_BHP__.RAST.CDS.4451 or Bacillus_mycoides_BHP__.RAST.CDS.2929 or Bacillus_mycoides_BHP__.RAST.CDS.645 or Bacillus_mycoides_BHP__.RAST.CDS.3333 or Bacillus_mycoides_BHP__.RAST.CDS.2893 or Bacillus_mycoides_BHP__.RAST.CDS.2892 or Bacillus_mycoides_BHP__.RAST.CDS.5816 or Bacillus_mycoides_BHP__.RAST.CDS.4654 or Bacillus_mycoides_BHP__.RAST.CDS.5815 or Bacillus_mycoides_BHP__.RAST.CDS.5546 or Bacillus_mycoides_BHP__.RAST.CDS.647) | -
L-alanyl-L-glutamine transport via ABC system | L-alanyl-L-glutamine [extracellular space] + ATP [cytosol] + H2O [cytosol] → ADP [cytosol] + L-alanyl-L-glutamine [cytosol] + H+ [cytosol] + phosphate [cytosol] | several | - | (Bacillus_mycoides_BHP__.RAST.CDS.3835 or Bacillus_mycoides_BHP__.RAST.CDS.3585 or Bacillus_mycoides_BHP__.RAST.CDS.2934) or (Bacillus_mycoides_BHP__.RAST.CDS.3833 or Bacillus_mycoides_BHP__.RAST.CDS.3583 or Bacillus_mycoides_BHP__.RAST.CDS.3476 or Bacillus_mycoides_BHP__.RAST.CDS.6084) or (Bacillus_mycoides_BHP__.RAST.CDS.2933 or Bacillus_mycoides_BHP__.RAST.CDS.3337 or Bacillus_mycoides_BHP__.RAST.CDS.3584 or Bacillus_mycoides_BHP__.RAST.CDS.3834) or (Bacillus_mycoides_BHP__.RAST.CDS.3581 or Bacillus_mycoides_BHP__.RAST.CDS.472 or Bacillus_mycoides_BHP__.RAST.CDS.5503 or Bacillus_mycoides_BHP__.RAST.CDS.646 or Bacillus_mycoides_BHP__.RAST.CDS.2929 or Bacillus_mycoides_BHP__.RAST.CDS.4451 or Bacillus_mycoides_BHP__.RAST.CDS.645 or Bacillus_mycoides_BHP__.RAST.CDS.3830 or Bacillus_mycoides_BHP__.RAST.CDS.3837 or Bacillus_mycoides_BHP__.RAST.CDS.2893 or Bacillus_mycoides_BHP__.RAST.CDS.2892 or Bacillus_mycoides_BHP__.RAST.CDS.3333 or Bacillus_mycoides_BHP__.RAST.CDS.5815 or Bacillus_mycoides_BHP__.RAST.CDS.5546 or Bacillus_mycoides_BHP__.RAST.CDS.647 or Bacillus_mycoides_BHP__.RAST.CDS.5816 or Bacillus_mycoides_BHP__.RAST.CDS.4654) | -
L-alanyl-L-glutamate transport via ABC system | L-alanyl-L-glutamate [extracellular space] + ATP [cytosol] + H2O [cytosol] → ADP [cytosol] + L-alanyl-L-glutamate [cytosol] + H+ [cytosol] + phosphate [cytosol] | several | - | (Bacillus_mycoides_BHP__.RAST.CDS.2934 or Bacillus_mycoides_BHP__.RAST.CDS.3585 or Bacillus_mycoides_BHP__.RAST.CDS.3835) or (Bacillus_mycoides_BHP__.RAST.CDS.3833 or Bacillus_mycoides_BHP__.RAST.CDS.6084 or Bacillus_mycoides_BHP__.RAST.CDS.3476 or Bacillus_mycoides_BHP__.RAST.CDS.3583) or (Bacillus_mycoides_BHP__.RAST.CDS.2933 or Bacillus_mycoides_BHP__.RAST.CDS.3337 or Bacillus_mycoides_BHP__.RAST.CDS.3834 or Bacillus_mycoides_BHP__.RAST.CDS.3584) or (Bacillus_mycoides_BHP__.RAST.CDS.2892 or Bacillus_mycoides_BHP__.RAST.CDS.2893 or Bacillus_mycoides_BHP__.RAST.CDS.3333 or Bacillus_mycoides_BHP__.RAST.CDS.647 or Bacillus_mycoides_BHP__.RAST.CDS.5546 or Bacillus_mycoides_BHP__.RAST.CDS.5815 or Bacillus_mycoides_BHP__.RAST.CDS.4654 or Bacillus_mycoides_BHP__.RAST.CDS.5816 or Bacillus_mycoides_BHP__.RAST.CDS.3581 or Bacillus_mycoides_BHP__.RAST.CDS.5503 or Bacillus_mycoides_BHP__.RAST.CDS.646 or Bacillus_mycoides_BHP__.RAST.CDS.472 or Bacillus_mycoides_BHP__.RAST.CDS.645 or Bacillus_mycoides_BHP__.RAST.CDS.4451 or Bacillus_mycoides_BHP__.RAST.CDS.2929 or Bacillus_mycoides_BHP__.RAST.CDS.3837 or Bacillus_mycoides_BHP__.RAST.CDS.3830) | -
L-alanylglycine transport via ABC system | L-alanylglycine [extracellular space] + ATP [cytosol] + H2O [cytosol] → ADP [cytosol] + L-alanylglycine [cytosol] + H+ [cytosol] + phosphate [cytosol] | several | - | (Bacillus_mycoides_BHP__.RAST.CDS.2934 or Bacillus_mycoides_BHP__.RAST.CDS.3585 or Bacillus_mycoides_BHP__.RAST.CDS.3835) or (Bacillus_mycoides_BHP__.RAST.CDS.3833 or Bacillus_mycoides_BHP__.RAST.CDS.3476 or Bacillus_mycoides_BHP__.RAST.CDS.6084 or Bacillus_mycoides_BHP__.RAST.CDS.3583) or (Bacillus_mycoides_BHP__.RAST.CDS.3584 or Bacillus_mycoides_BHP__.RAST.CDS.3834 or Bacillus_mycoides_BHP__.RAST.CDS.3337 or Bacillus_mycoides_BHP__.RAST.CDS.2933) or (Bacillus_mycoides_BHP__.RAST.CDS.4654 or Bacillus_mycoides_BHP__.RAST.CDS.5816 or Bacillus_mycoides_BHP__.RAST.CDS.5815 or Bacillus_mycoides_BHP__.RAST.CDS.647 or Bacillus_mycoides_BHP__.RAST.CDS.5546 or Bacillus_mycoides_BHP__.RAST.CDS.3333 or Bacillus_mycoides_BHP__.RAST.CDS.2893 or Bacillus_mycoides_BHP__.RAST.CDS.2892 or Bacillus_mycoides_BHP__.RAST.CDS.3830 or Bacillus_mycoides_BHP__.RAST.CDS.3837 or Bacillus_mycoides_BHP__.RAST.CDS.645 or Bacillus_mycoides_BHP__.RAST.CDS.2929 or Bacillus_mycoides_BHP__.RAST.CDS.4451 or Bacillus_mycoides_BHP__.RAST.CDS.472 or Bacillus_mycoides_BHP__.RAST.CDS.646 or Bacillus_mycoides_BHP__.RAST.CDS.5503 or Bacillus_mycoides_BHP__.RAST.CDS.3581) | -
L-alanyl-L-histidine transport via ABC system | L-alanyl-L-histidine [extracellular space] + ATP [cytosol] + H2O [cytosol] → ADP [cytosol] + L-alanyl-L-histidine [cytosol] + H+ [cytosol] + phosphate [cytosol] | several | - | (Bacillus_mycoides_BHP__.RAST.CDS.3835 or Bacillus_mycoides_BHP__.RAST.CDS.3585 or Bacillus_mycoides_BHP__.RAST.CDS.2934) or (Bacillus_mycoides_BHP__.RAST.CDS.3833 or Bacillus_mycoides_BHP__.RAST.CDS.6084 or Bacillus_mycoides_BHP__.RAST.CDS.3476 or Bacillus_mycoides_BHP__.RAST.CDS.3583) or (Bacillus_mycoides_BHP__.RAST.CDS.2933 or Bacillus_mycoides_BHP__.RAST.CDS.3337 or Bacillus_mycoides_BHP__.RAST.CDS.3834 or Bacillus_mycoides_BHP__.RAST.CDS.3584) or (Bacillus_mycoides_BHP__.RAST.CDS.4451 or Bacillus_mycoides_BHP__.RAST.CDS.2929 or Bacillus_mycoides_BHP__.RAST.CDS.645 or Bacillus_mycoides_BHP__.RAST.CDS.3837 or Bacillus_mycoides_BHP__.RAST.CDS.3830 or Bacillus_mycoides_BHP__.RAST.CDS.3581 or Bacillus_mycoides_BHP__.RAST.CDS.646 or Bacillus_mycoides_BHP__.RAST.CDS.5503 or Bacillus_mycoides_BHP__.RAST.CDS.472 or Bacillus_mycoides_BHP__.RAST.CDS.5546 or Bacillus_mycoides_BHP__.RAST.CDS.647 or Bacillus_mycoides_BHP__.RAST.CDS.5815 or Bacillus_mycoides_BHP__.RAST.CDS.5816 or Bacillus_mycoides_BHP__.RAST.CDS.4654 or Bacillus_mycoides_BHP__.RAST.CDS.2892 or Bacillus_mycoides_BHP__.RAST.CDS.2893 or Bacillus_mycoides_BHP__.RAST.CDS.3333) | -
L-alanyl-L-leucine transport via ABC system | L-alanyl-L-leucine [extracellular space] + ATP [cytosol] + H2O [cytosol] → ADP [cytosol] + L-alanyl-L-leucine [cytosol] + H+ [cytosol] + phosphate [cytosol] | several | - | (Bacillus_mycoides_BHP__.RAST.CDS.3585 or Bacillus_mycoides_BHP__.RAST.CDS.3835 or Bacillus_mycoides_BHP__.RAST.CDS.2934) or (Bacillus_mycoides_BHP__.RAST.CDS.3476 or Bacillus_mycoides_BHP__.RAST.CDS.6084 or Bacillus_mycoides_BHP__.RAST.CDS.3583 or Bacillus_mycoides_BHP__.RAST.CDS.3833) or (Bacillus_mycoides_BHP__.RAST.CDS.2933 or Bacillus_mycoides_BHP__.RAST.CDS.3337 or Bacillus_mycoides_BHP__.RAST.CDS.3834 or Bacillus_mycoides_BHP__.RAST.CDS.3584) or (Bacillus_mycoides_BHP__.RAST.CDS.472 or Bacillus_mycoides_BHP__.RAST.CDS.5503 or Bacillus_mycoides_BHP__.RAST.CDS.646 or Bacillus_mycoides_BHP__.RAST.CDS.3581 or Bacillus_mycoides_BHP__.RAST.CDS.3830 or Bacillus_mycoides_BHP__.RAST.CDS.3837 or Bacillus_mycoides_BHP__.RAST.CDS.4451 or Bacillus_mycoides_BHP__.RAST.CDS.2929 or Bacillus_mycoides_BHP__.RAST.CDS.645 or Bacillus_mycoides_BHP__.RAST.CDS.3333 or Bacillus_mycoides_BHP__.RAST.CDS.2893 or Bacillus_mycoides_BHP__.RAST.CDS.2892 or Bacillus_mycoides_BHP__.RAST.CDS.5816 or Bacillus_mycoides_BHP__.RAST.CDS.4654 or Bacillus_mycoides_BHP__.RAST.CDS.5815 or Bacillus_mycoides_BHP__.RAST.CDS.5546 or Bacillus_mycoides_BHP__.RAST.CDS.647) | -
L-alanyl-L-threonine transport via ABC system | L-alanyl-L-threonine [extracellular space] + ATP [cytosol] + H2O [cytosol] → ADP [cytosol] + L-alanyl-L-threonine [cytosol] + H+ [cytosol] + phosphate [cytosol] | several | - | (Bacillus_mycoides_BHP__.RAST.CDS.3585 or Bacillus_mycoides_BHP__.RAST.CDS.3835 or Bacillus_mycoides_BHP__.RAST.CDS.2934) or (Bacillus_mycoides_BHP__.RAST.CDS.3833 or Bacillus_mycoides_BHP__.RAST.CDS.3476 or Bacillus_mycoides_BHP__.RAST.CDS.6084 or Bacillus_mycoides_BHP__.RAST.CDS.3583) or (Bacillus_mycoides_BHP__.RAST.CDS.3584 or Bacillus_mycoides_BHP__.RAST.CDS.3834 or Bacillus_mycoides_BHP__.RAST.CDS.2933 or Bacillus_mycoides_BHP__.RAST.CDS.3337) or (Bacillus_mycoides_BHP__.RAST.CDS.647 or Bacillus_mycoides_BHP__.RAST.CDS.5546 or Bacillus_mycoides_BHP__.RAST.CDS.5815 or Bacillus_mycoides_BHP__.RAST.CDS.4654 or Bacillus_mycoides_BHP__.RAST.CDS.5816 or Bacillus_mycoides_BHP__.RAST.CDS.2892 or Bacillus_mycoides_BHP__.RAST.CDS.2893 or Bacillus_mycoides_BHP__.RAST.CDS.3333 or Bacillus_mycoides_BHP__.RAST.CDS.645 or Bacillus_mycoides_BHP__.RAST.CDS.2929 or Bacillus_mycoides_BHP__.RAST.CDS.4451 or Bacillus_mycoides_BHP__.RAST.CDS.3837 or Bacillus_mycoides_BHP__.RAST.CDS.3830 or Bacillus_mycoides_BHP__.RAST.CDS.3581 or Bacillus_mycoides_BHP__.RAST.CDS.5503 or Bacillus_mycoides_BHP__.RAST.CDS.646 or Bacillus_mycoides_BHP__.RAST.CDS.472) | -
L-alanine transport in via proton symport | L-alanine [extracellular space] + H+ [extracellular space] → L-alanine [cytosol] + H+ [cytosol] | several | - | - | -
Alanine-Sodium symporter | L-alanine [extracellular space] + Sodium [extracellular space] ⇌ L-alanine [cytosol] + Sodium [cytosol] | several | - | Bacillus_mycoides_BHP__.RAST.CDS.5486 or Bacillus_mycoides_BHP__.RAST.CDS.2284 or Bacillus_mycoides_BHP__.RAST.CDS.4007 or Bacillus_mycoides_BHP__.RAST.CDS.3315 | -
arbutin transport via PEP:Pyr PTS | Arbutin [extracellular space] + Phosphoenolpyruvate [cytosol] → Arbutin 6-phosphate [cytosol] + Pyruvate [cytosol] | several | - | Bacillus_mycoides_BHP__.RAST.CDS.1253 and unknown genes | -
L-arabinose transport via ABC system | L-arabinose [extracellular space] + ATP [cytosol] + H2O [cytosol] → ADP [cytosol] + L-arabinose [cytosol] + H+ [cytosol] + phosphate [cytosol] | several | 3.6.3.17 | Bacillus_mycoides_BHP__.RAST.CDS.184 | -
L arginine transport in via proton symport | L-arginine [extracellular space] + H+ [extracellular space] → L-arginine [cytosol] + H+ [cytosol] | several | - | Bacillus_mycoides_BHP__.RAST.CDS.3383 or Bacillus_mycoides_BHP__.RAST.CDS.3159 or Bacillus_mycoides_BHP__.RAST.CDS.3320 | -
Y+Lat2 Utilized Transport | L-arginine [extracellular space] + Ornithine [cytosol] ⇌ L-arginine [cytosol] + Ornithine [extracellular space] | several | - | Bacillus_mycoides_BHP__.RAST.CDS.2351 or Bacillus_mycoides_BHP__.RAST.CDS.3085 or Bacillus_mycoides_BHP__.RAST.CDS.4951 | -
arsenobetaine transport in via ABC system | Arsenobetaine [extracellular space] + ATP [cytosol] + H2O [cytosol] → ADP [cytosol] + Arsenobetaine [cytosol] + H+ [cytosol] + phosphate [cytosol] | several | - | (Bacillus_mycoides_BHP__.RAST.CDS.4949 or Bacillus_mycoides_BHP__.RAST.CDS.5435) and (Bacillus_mycoides_BHP__.RAST.CDS.5434 or Bacillus_mycoides_BHP__.RAST.CDS.4950) and (Bacillus_mycoides_BHP__.RAST.CDS.4950 or Bacillus_mycoides_BHP__.RAST.CDS.5436) | -
arsenobetaine transport in via proton symport | Arsenobetaine [extracellular space] + H+ [extracellular space] ⇌ Arsenobetaine [cytosol] + H+ [cytosol] | several | - | Bacillus_mycoides_BHP__.RAST.CDS.2432 | -
L-asparagine reversible transport via proton symport | L-asparagine [extracellular space] + H+ [extracellular space] ⇌ L-asparagine [cytosol] + H+ [cytosol] | several | - | - | -
arsenite transport via diffusion | arsenite [extracellular space] ⇌ arsenite [cytosol] | several | - | Bacillus_mycoides_BHP__.RAST.CDS.2418 or Bacillus_mycoides_BHP__.RAST.CDS.2141 or Bacillus_mycoides_BHP__.RAST.CDS.447 | -
Arsenate transport via permease | arsenate [extracellular space] ⇌ arsenate [cytosol] | several | - | Bacillus_mycoides_BHP__.RAST.CDS.2141 or Bacillus_mycoides_BHP__.RAST.CDS.447 or Bacillus_mycoides_BHP__.RAST.CDS.2418 | -
L-aspartate reversible transport via proton symport | L-aspartate [extracellular space] + H+ [extracellular space] ⇌ L-aspartate [cytosol] + H+ [cytosol] | several | - | Bacillus_mycoides_BHP__.RAST.CDS.4083 or Bacillus_mycoides_BHP__.RAST.CDS.4386 | -
Transport of (R)-3-hydroxybutanoate [extraorganism-cytosol](passive) | (R)-3-hydroxybutyrate [extracellular space] ⇌ (R)-3-hydroxybutyrate [cytosol] | several | - | Bacillus_mycoides_BHP__.RAST.CDS.4879 | -
R R butanediol transport inout via diffusion reversible | R R 2 3 Butanediol [cytosol] ⇌ R R 2 3 Butanediol [extracellular space] | several | - | - | -
Biotin transport via ABC system | ATP [cytosol] + Biotin [extracellular space] + H2O [cytosol] → ADP [cytosol] + Biotin [cytosol] + H+ [cytosol] + phosphate [cytosol] | several | - | Bacillus_mycoides_BHP__.RAST.CDS.2148 or Bacillus_mycoides_BHP__.RAST.CDS.688 | -
Butyrate Transport via Proton Symport, Reversible | Butyrate [extracellular space] + H+ [extracellular space] ⇌ Butyrate [cytosol] + H+ [cytosol] | several | - | Bacillus_mycoides_BHP__.RAST.CDS.309 or Bacillus_mycoides_BHP__.RAST.CDS.307 | -
Benzamide transport via proton symport | Benzamide [extracellular space] + H+ [extracellular space] ⇌ Benzamide [cytosol] + H+ [cytosol] | several | - | - | -
beta-glucuronidase reaction product export Benzoate | benzoate [cytosol] → benzoate [extracellular space] | several | - | - | -
Calcium transport via proton antiport, irreversible | calcium(2+) [extracellular space] + H+ [cytosol] → calcium(2+) [cytosol] + H+ [extracellular space] | several | - | Bacillus_mycoides_BHP__.RAST.CDS.3147 | -
cadmium transport out via ABC system | ATP [cytosol] + Cadmium [cytosol] + H2O [cytosol] → ADP [cytosol] + Cadmium [extracellular space] + H+ [cytosol] + phosphate [cytosol] | several | 3.6.3.3, 3.6.3.46 | Bacillus_mycoides_BHP__.RAST.CDS.4518 or Bacillus_mycoides_BHP__.RAST.CDS.205 or Bacillus_mycoides_BHP__.RAST.CDS.3278 or Bacillus_mycoides_BHP__.RAST.CDS.3137 | -
cadmium transport out via antiport, reversible | Cadmium [cytosol] + H+ [extracellular space] + potassium [extracellular space] ⇌ Cadmium [extracellular space] + H+ [cytosol] + potassium [cytosol] | several | - | Bacillus_mycoides_BHP__.RAST.CDS.4352 | -
potassium transport via uniport reversible (facilitated diffusion) | potassium [extracellular space] ⇌ potassium [cytosol] | several | - | - | -
potassium proton antiporter irreversible | H+ [extracellular space] + potassium [cytosol] → H+ [cytosol] + potassium [extracellular space] | several | - | Bacillus_mycoides_BHP__.RAST.CDS.3965 or Bacillus_mycoides_BHP__.RAST.CDS.3954 or Bacillus_mycoides_BHP__.RAST.CDS.1175 | -
H+/K+ Gastric/Non-Gastric P-ATPase And ABC ATPase | ATP [cytosol] + H2O [cytosol] + potassium [extracellular space] → ADP [cytosol] + H+ [extracellular space] + potassium [cytosol] + phosphate [cytosol] | several | 3.6.3.10, 3.6.3.12 | Bacillus_mycoides_BHP__.RAST.CDS.3421 or (Bacillus_mycoides_BHP__.RAST.CDS.4369 or Bacillus_mycoides_BHP__.RAST.CDS.3420) or Bacillus_mycoides_BHP__.RAST.CDS.3422 | -
Zinc transport out via antiport | H+ [extracellular space] + potassium [extracellular space] + Zinc [cytosol] ⇌ H+ [cytosol] + potassium [cytosol] + Zinc [extracellular space] | several | - | Bacillus_mycoides_BHP__.RAST.CDS.4352 | -
zinc transport via ABC system | ATP [cytosol] + H2O [cytosol] + Zinc [extracellular space] → ADP [cytosol] + H+ [cytosol] + phosphate [cytosol] + Zinc [cytosol] | several | 3.6.3.5 | Bacillus_mycoides_BHP__.RAST.CDS.1535 and Bacillus_mycoides_BHP__.RAST.CDS.1534 and Bacillus_mycoides_BHP__.RAST.CDS.4647 | -
cellobiose transport via PEPPyr PTS | cellobiose [extracellular space] + Phosphoenolpyruvate [cytosol] → 6-Phospho-beta-D-glucosyl-(1,4)-D-glucose [cytosol] + Pyruvate [cytosol] | several | - | ((Bacillus_mycoides_BHP__.RAST.CDS.2407 or Bacillus_mycoides_BHP__.RAST.CDS.2406 or Bacillus_mycoides_BHP__.RAST.CDS.2398) and (Bacillus_mycoides_BHP__.RAST.CDS.2397 or Bacillus_mycoides_BHP__.RAST.CDS.2405)) or (Bacillus_mycoides_BHP__.RAST.CDS.2399 or Bacillus_mycoides_BHP__.RAST.CDS.2408) | -
L-cysteinylglycine transport via ABC system | ATP [cytosol] + L-cysteinylglycine [extracellular space] + H2O [cytosol] → ADP [cytosol] + L-cysteinylglycine [cytosol] + H+ [cytosol] + phosphate [cytosol] | several | - | (Bacillus_mycoides_BHP__.RAST.CDS.2934 or Bacillus_mycoides_BHP__.RAST.CDS.3585 or Bacillus_mycoides_BHP__.RAST.CDS.3835) or (Bacillus_mycoides_BHP__.RAST.CDS.3583 or Bacillus_mycoides_BHP__.RAST.CDS.6084 or Bacillus_mycoides_BHP__.RAST.CDS.3476 or Bacillus_mycoides_BHP__.RAST.CDS.3833) or (Bacillus_mycoides_BHP__.RAST.CDS.2933 or Bacillus_mycoides_BHP__.RAST.CDS.3337 or Bacillus_mycoides_BHP__.RAST.CDS.3834 or Bacillus_mycoides_BHP__.RAST.CDS.3584) or (Bacillus_mycoides_BHP__.RAST.CDS.4451 or Bacillus_mycoides_BHP__.RAST.CDS.2929 or Bacillus_mycoides_BHP__.RAST.CDS.645 or Bacillus_mycoides_BHP__.RAST.CDS.3830 or Bacillus_mycoides_BHP__.RAST.CDS.3837 or Bacillus_mycoides_BHP__.RAST.CDS.3581 or Bacillus_mycoides_BHP__.RAST.CDS.472 or Bacillus_mycoides_BHP__.RAST.CDS.5503 or Bacillus_mycoides_BHP__.RAST.CDS.646 or Bacillus_mycoides_BHP__.RAST.CDS.5815 or Bacillus_mycoides_BHP__.RAST.CDS.5546 or Bacillus_mycoides_BHP__.RAST.CDS.647 or Bacillus_mycoides_BHP__.RAST.CDS.5816 or Bacillus_mycoides_BHP__.RAST.CDS.4654 or Bacillus_mycoides_BHP__.RAST.CDS.2893 or Bacillus_mycoides_BHP__.RAST.CDS.2892 or Bacillus_mycoides_BHP__.RAST.CDS.3333) | -
citrate transport in via proton symport | Citrate [extracellular space] + H+ [extracellular space] → Citrate [cytosol] + H+ [cytosol] | several | - | - | -
CO2 Transporter via Diffusion | CO2 [extracellular space] ⇌ CO2 [cytosol] | several | - | - | -
cobalt transport in/out via permease (no H+) | Co2+ [cytosol] ⇌ Co2+ [extracellular space] | several | - | Bacillus_mycoides_BHP__.RAST.CDS.1291 or Bacillus_mycoides_BHP__.RAST.CDS.4664 | -
Crotono-betaine ABC transport | ATP [cytosol] + crotonobetaine [extracellular space] + H2O [cytosol] → ADP [cytosol] + crotonobetaine [cytosol] + H+ [cytosol] + phosphate [cytosol] | several | - | (Bacillus_mycoides_BHP__.RAST.CDS.5435 or Bacillus_mycoides_BHP__.RAST.CDS.4949) and (Bacillus_mycoides_BHP__.RAST.CDS.4950 or Bacillus_mycoides_BHP__.RAST.CDS.5434) and (Bacillus_mycoides_BHP__.RAST.CDS.4950 or Bacillus_mycoides_BHP__.RAST.CDS.5436) | -
L-cysteine reversible transport via proton symport | L-cysteine [extracellular space] + H+ [extracellular space] ⇌ L-cysteine [cytosol] + H+ [cytosol] | several | - | - | -
Cytidine Transport in via Proton Symport, Reversible | Cytidine [extracellular space] + H+ [extracellular space] ⇌ Cytidine [cytosol] + H+ [cytosol] | several | - | Bacillus_mycoides_BHP__.RAST.CDS.2283 | -
deoxyadenosine transport in via proton symport reversible | 2-deoxyadenosine [extracellular space] + H+ [extracellular space] ⇌ 2-deoxyadenosine [cytosol] + H+ [cytosol] | several | - | unknown gene and Bacillus_mycoides_BHP__.RAST.CDS.2283 | -
D-Alanine Transport via Proton Symport | D-alanine [extracellular space] + H+ [extracellular space] ⇌ D-alanine [cytosol] + H+ [cytosol] | several | - | Bacillus_mycoides_BHP__.RAST.CDS.3372 or (unknown gene and Bacillus_mycoides_BHP__.RAST.CDS.3372) | -
deoxycytidine transport in via proton symport reversible | Deoxycytidine [extracellular space] + H+ [extracellular space] ⇌ Deoxycytidine [cytosol] + H+ [cytosol] | several | - | Bacillus_mycoides_BHP__.RAST.CDS.2283 | -
Dextrin uptake via ABC transporter | ATP [cytosol] + Dextrin [extracellular space] + H2O [cytosol] → ADP [cytosol] + Dextrin [cytosol] + H+ [cytosol] + phosphate [cytosol] | several | - | - | -
deoxyguanosine transport in via proton symport | Deoxyguanosine [extracellular space] + H+ [extracellular space] → Deoxyguanosine [cytosol] + H+ [cytosol] | several | - | Bacillus_mycoides_BHP__.RAST.CDS.2283 | -
deoxyinosine transport in via proton symport | Deoxyinosine [extracellular space] + H+ [extracellular space] → Deoxyinosine [cytosol] + H+ [cytosol] | several | - | Bacillus_mycoides_BHP__.RAST.CDS.2283 | -
Deoxyribose transport via ABC system | ATP [cytosol] + 2-deoxy-D-ribose [extracellular space] + H2O [cytosol] → ADP [cytosol] + 2-deoxy-D-ribose [cytosol] + H+ [cytosol] + phosphate [cytosol] | several | - | (Bacillus_mycoides_BHP__.RAST.CDS.3429 or Bacillus_mycoides_BHP__.RAST.CDS.3344) and (Bacillus_mycoides_BHP__.RAST.CDS.3428 or Bacillus_mycoides_BHP__.RAST.CDS.3345) and Bacillus_mycoides_BHP__.RAST.CDS.3346 and Bacillus_mycoides_BHP__.RAST.CDS.3343 | -
d_Serine transport via proton symport | H+ [extracellular space] + D-serine [extracellular space] ⇌ H+ [cytosol] + D-serine [cytosol] | several | - | Bacillus_mycoides_BHP__.RAST.CDS.3372 | -
deoxyuridine transport in via proton symport | Deoxyuridine [extracellular space] + H+ [extracellular space] → Deoxyuridine [cytosol] + H+ [cytosol] | several | - | Bacillus_mycoides_BHP__.RAST.CDS.2283 | -
D-Lactate Transport via Proton Symport | H+ [extracellular space] + D-lactate [extracellular space] ⇌ H+ [cytosol] + D-lactate [cytosol] | several | - | - | -
ethanol reversible transport via proton symport | Ethanol [extracellular space] + H+ [extracellular space] ⇌ Ethanol [cytosol] + H+ [cytosol] | several | - | - | -
iron (II) transport via ABC system | ATP [cytosol] + Fe2+ [extracellular space] + H2O [cytosol] → ADP [cytosol] + Fe2+ [cytosol] + H+ [cytosol] + phosphate [cytosol] | several | - | Bacillus_mycoides_BHP__.RAST.CDS.2069 or Bacillus_mycoides_BHP__.RAST.CDS.3393 or Bacillus_mycoides_BHP__.RAST.CDS.3392 | -
iron (III) transport via ABC system | ATP [cytosol] + Fe3+ [extracellular space] + H2O [cytosol] → ADP [cytosol] + Fe3+ [cytosol] + H+ [cytosol] + phosphate [cytosol] | several | 3.6.3.30 | - | -
Ferrichrome transport via ABC module | ATP [cytosol] + Ferrichrome [extracellular space] + H2O [cytosol] → ADP [cytosol] + Ferrichrome [cytosol] + H+ [cytosol] + phosphate [cytosol] | several | - | unknown genes and (Bacillus_mycoides_BHP__.RAST.CDS.3057 or Bacillus_mycoides_BHP__.RAST.CDS.2600 or Bacillus_mycoides_BHP__.RAST.CDS.451) and unknown gene | -
iron (III) dicitrate transport via ABC system | ATP [cytosol] + 2 Citrate [extracellular space] + Fe3+ [extracellular space] + H2O [cytosol] → ADP [cytosol] + 2 Citrate [cytosol] + Fe3+ [cytosol] + H+ [cytosol] + phosphate [cytosol] | several | - | Bacillus_mycoides_BHP__.RAST.CDS.4911 or Bacillus_mycoides_BHP__.RAST.CDS.450 | -
formate transport in via proton symport | Formate [extracellular space] + H+ [extracellular space] ⇌ Formate [cytosol] + H+ [cytosol] | several | - | Bacillus_mycoides_BHP__.RAST.CDS.851 or Bacillus_mycoides_BHP__.RAST.CDS.897 | -
D-fructose transport via PEP:Pyr PTS | D-Fructose [extracellular space] + Phosphoenolpyruvate [cytosol] → D-Fructose 1-phosphate [cytosol] + Pyruvate [cytosol] | several | - | Bacillus_mycoides_BHP__.RAST.CDS.1253 and Bacillus_mycoides_BHP__.RAST.CDS.838 and unknown gene and Bacillus_mycoides_BHP__.RAST.CDS.838 and Bacillus_mycoides_BHP__.RAST.CDS.838 | -
Transport of D-Fructose via Uniport | D-Fructose [extracellular space] ⇌ D-Fructose [cytosol] | several | - | - | -
Galactitol transport via PEP:Pyr PTS | galactitol [extracellular space] + Phosphoenolpyruvate [cytosol] → Galactitol 1-phosphate [cytosol] + Pyruvate [cytosol] | several | - | unknown genes and Bacillus_mycoides_BHP__.RAST.CDS.1253 and unknown genes | -
D-glucosamine transport via PEP:Pyr PTS | D-Glucosamine [extracellular space] + Phosphoenolpyruvate [cytosol] → D-Glucosamine 6-phosphate [cytosol] + Pyruvate [cytosol] | several | - | Bacillus_mycoides_BHP__.RAST.CDS.1253 and unknown gene | -
gbbtn[c] ABC transport | ATP [cytosol] + gamma-butyrobetaine [extracellular space] + H2O [cytosol] → ADP [cytosol] + gamma-butyrobetaine [cytosol] + H+ [cytosol] + phosphate [cytosol] | several | - | (Bacillus_mycoides_BHP__.RAST.CDS.4950 or Bacillus_mycoides_BHP__.RAST.CDS.5436) and (Bacillus_mycoides_BHP__.RAST.CDS.5434 or Bacillus_mycoides_BHP__.RAST.CDS.4950) and (Bacillus_mycoides_BHP__.RAST.CDS.4949 or Bacillus_mycoides_BHP__.RAST.CDS.5435) | -
Glycoaldehydye reversible transport | glycolaldehyde [extracellular space] ⇌ glycolaldehyde [cytosol] | several | - | - | -
D-gluconate transport via proton symport, reversible | D-gluconate [extracellular space] + H+ [extracellular space] ⇌ D-gluconate [cytosol] + H+ [cytosol] | several | - | Bacillus_mycoides_BHP__.RAST.CDS.4925 | -
D-glucose transport via ABC system | ATP [cytosol] + D-glucose [extracellular space] + H2O [cytosol] → ADP [cytosol] + D-glucose [cytosol] + H+ [cytosol] + phosphate [cytosol] | several | 3.6.3.17 | Bacillus_mycoides_BHP__.RAST.CDS.184 | -
D-glucose transport via PEP:Pyr PTS | D-glucose [extracellular space] + Phosphoenolpyruvate [cytosol] → D-Glucose 6-phosphate [cytosol] + Pyruvate [cytosol] | several | - | (unknown gene and Bacillus_mycoides_BHP__.RAST.CDS.2540 and unknown genes and Bacillus_mycoides_BHP__.RAST.CDS.2540 and Bacillus_mycoides_BHP__.RAST.CDS.1253 and unknown genes or (Bacillus_mycoides_BHP__.RAST.CDS.3091 and Bacillus_mycoides_BHP__.RAST.CDS.3091) | -
L-glutamine transport via ABC system | ATP [cytosol] + L-glutamine [extracellular space] + H2O [cytosol] → ADP [cytosol] + L-glutamine [cytosol] + H+ [cytosol] + phosphate [cytosol] | several | 3.6.3.21 | (Bacillus_mycoides_BHP__.RAST.CDS.3316 or Bacillus_mycoides_BHP__.RAST.CDS.3081) and (Bacillus_mycoides_BHP__.RAST.CDS.3319 or Bacillus_mycoides_BHP__.RAST.CDS.3318) and Bacillus_mycoides_BHP__.RAST.CDS.3317 | -
L-glutamate transport via proton symport, reversible | L-glutamate [extracellular space] + H+ [extracellular space] ⇌ L-glutamate [cytosol] + H+ [cytosol] | several | - | Bacillus_mycoides_BHP__.RAST.CDS.4083 or Bacillus_mycoides_BHP__.RAST.CDS.4386 | -
Glycyl-L-asparagine transport via ABC system | ATP [cytosol] + Glycyl-L-asparagine [extracellular space] + H2O [cytosol] → ADP [cytosol] + Glycyl-L-asparagine [cytosol] + H+ [cytosol] + phosphate [cytosol] | several | - | (Bacillus_mycoides_BHP__.RAST.CDS.2934 or Bacillus_mycoides_BHP__.RAST.CDS.3585 or Bacillus_mycoides_BHP__.RAST.CDS.3835) or (Bacillus_mycoides_BHP__.RAST.CDS.3833 or Bacillus_mycoides_BHP__.RAST.CDS.3583 or Bacillus_mycoides_BHP__.RAST.CDS.3476 or Bacillus_mycoides_BHP__.RAST.CDS.6084) or (Bacillus_mycoides_BHP__.RAST.CDS.3584 or Bacillus_mycoides_BHP__.RAST.CDS.3834 or Bacillus_mycoides_BHP__.RAST.CDS.3337 or Bacillus_mycoides_BHP__.RAST.CDS.2933) or (Bacillus_mycoides_BHP__.RAST.CDS.4654 or Bacillus_mycoides_BHP__.RAST.CDS.5816 or Bacillus_mycoides_BHP__.RAST.CDS.5815 or Bacillus_mycoides_BHP__.RAST.CDS.647 or Bacillus_mycoides_BHP__.RAST.CDS.5546 or Bacillus_mycoides_BHP__.RAST.CDS.3333 or Bacillus_mycoides_BHP__.RAST.CDS.2893 or Bacillus_mycoides_BHP__.RAST.CDS.2892 or Bacillus_mycoides_BHP__.RAST.CDS.3830 or Bacillus_mycoides_BHP__.RAST.CDS.3837 or Bacillus_mycoides_BHP__.RAST.CDS.645 or Bacillus_mycoides_BHP__.RAST.CDS.4451 or Bacillus_mycoides_BHP__.RAST.CDS.2929 or Bacillus_mycoides_BHP__.RAST.CDS.472 or Bacillus_mycoides_BHP__.RAST.CDS.5503 or Bacillus_mycoides_BHP__.RAST.CDS.646 or Bacillus_mycoides_BHP__.RAST.CDS.3581) | -
Glycyl-L-aspartate transport via ABC system | ATP [cytosol] + Glycyl-L-aspartate [extracellular space] + H2O [cytosol] → ADP [cytosol] + Glycyl-L-aspartate [cytosol] + H+ [cytosol] + phosphate [cytosol] | several | - | (Bacillus_mycoides_BHP__.RAST.CDS.2934 or Bacillus_mycoides_BHP__.RAST.CDS.3835 or Bacillus_mycoides_BHP__.RAST.CDS.3585) or (Bacillus_mycoides_BHP__.RAST.CDS.3833 or Bacillus_mycoides_BHP__.RAST.CDS.6084 or Bacillus_mycoides_BHP__.RAST.CDS.3476 or Bacillus_mycoides_BHP__.RAST.CDS.3583) or (Bacillus_mycoides_BHP__.RAST.CDS.2933 or Bacillus_mycoides_BHP__.RAST.CDS.3337 or Bacillus_mycoides_BHP__.RAST.CDS.3584 or Bacillus_mycoides_BHP__.RAST.CDS.3834) or (Bacillus_mycoides_BHP__.RAST.CDS.5816 or Bacillus_mycoides_BHP__.RAST.CDS.4654 or Bacillus_mycoides_BHP__.RAST.CDS.5546 or Bacillus_mycoides_BHP__.RAST.CDS.647 or Bacillus_mycoides_BHP__.RAST.CDS.5815 or Bacillus_mycoides_BHP__.RAST.CDS.3333 or Bacillus_mycoides_BHP__.RAST.CDS.2892 or Bacillus_mycoides_BHP__.RAST.CDS.2893 or Bacillus_mycoides_BHP__.RAST.CDS.3837 or Bacillus_mycoides_BHP__.RAST.CDS.3830 or Bacillus_mycoides_BHP__.RAST.CDS.4451 or Bacillus_mycoides_BHP__.RAST.CDS.2929 or Bacillus_mycoides_BHP__.RAST.CDS.645 or Bacillus_mycoides_BHP__.RAST.CDS.646 or Bacillus_mycoides_BHP__.RAST.CDS.5503 or Bacillus_mycoides_BHP__.RAST.CDS.472 or Bacillus_mycoides_BHP__.RAST.CDS.3581) | -
Glycine betaine transport via ABC system | ATP [cytosol] + glycine betaine [extracellular space] + H2O [cytosol] → ADP [cytosol] + glycine betaine [cytosol] + H+ [cytosol] + phosphate [cytosol] | several | - | ((Bacillus_mycoides_BHP__.RAST.CDS.4950 or Bacillus_mycoides_BHP__.RAST.CDS.5434) and (Bacillus_mycoides_BHP__.RAST.CDS.5435 or Bacillus_mycoides_BHP__.RAST.CDS.4949) and (Bacillus_mycoides_BHP__.RAST.CDS.5436 or Bacillus_mycoides_BHP__.RAST.CDS.4950)) or (Bacillus_mycoides_BHP__.RAST.CDS.4949 or Bacillus_mycoides_BHP__.RAST.CDS.5435) | -
Glycine betaine transport via proton symport, reversible | glycine betaine [extracellular space] + H+ [extracellular space] ⇌ glycine betaine [cytosol] + H+ [cytosol] | several | - | Bacillus_mycoides_BHP__.RAST.CDS.2432 | -
sn-Glycerol 3-phosphate transport via ABC system | ATP [cytosol] + Glycerol 3-phosphate [extracellular space] + H2O [cytosol] → ADP [cytosol] + Glycerol 3-phosphate [cytosol] + H+ [cytosol] + phosphate [cytosol] | several | 3.6.3.20 | Bacillus_mycoides_BHP__.RAST.CDS.3235 or (Bacillus_mycoides_BHP__.RAST.CDS.187 or Bacillus_mycoides_BHP__.RAST.CDS.3238) or (Bacillus_mycoides_BHP__.RAST.CDS.3237 or Bacillus_mycoides_BHP__.RAST.CDS.188) or Bacillus_mycoides_BHP__.RAST.CDS.3236 | -